One subsystem of Lactobacillus mali KCTC 3596 = DSM 20444 (Tjmoutinho/Lactobacillus), a genome-scale metabolic model of Liquorilactobacillus mali KCTC 3596 = DSM 20444: 7 reactions and 5 genes.
The model file names no subsystems; reactions are grouped by the subsystem or pathway that their identifiers have in BiGG, VMH, KEGG or MetaCyc, so a group may be only a fragment of its pathway.

- H2O + Acetyl-CoA + 3-Methyl-2-oxobutanoate -> CoA + H+ + 2-Isopropylmalate in the cytosol. acetyl-CoA:3-methyl-2-oxobutanoate C-acetyltransferase (thioester-hydrolysing, carboxymethyl-forming) (EC 2.3.3.13, 4.1.3.12), encoded by 1046596_._6_._peg_._21.
- 2-Isopropylmalate <-> H2O + 2-Isopropylmaleate in the cytosol. 2-Isopropylmalate hydro-lyase (EC 4.2.1.33), encoded by 1046596_._6_._peg_._802 or 1046596_._6_._peg_._801 or (1046596_._6_._peg_._801 and 1046596_._6_._peg_._802).
- 3-Isopropylmalate <-> H2O + 2-Isopropylmaleate in the cytosol. 3-Isopropylmalate hydro-lyase (EC 4.2.1.33), encoded by 1046596_._6_._peg_._802 or 1046596_._6_._peg_._801 or (1046596_._6_._peg_._801 and 1046596_._6_._peg_._802).
- NAD + 3-Isopropylmalate <-> NADH + H+ + 2-isopropyl-3-oxosuccinate in the cytosol. 3-Isopropylmalate:NAD+ oxidoreductase (EC 1.1.1.85), encoded by 1046596_._6_._peg_._800 or 1046596_._6_._peg_._800.
- H+ + 2-isopropyl-3-oxosuccinate -> CO2 + 4MOP in the cytosol. 2-Oxo-4-methyl-3-carboxypentanoate decarboxylation, encoded by 1046596_._6_._peg_._800.
- 2,3-Dihydroxy-3-methylvalerate -> H2O + 3MOP in the cytosol. (R)-2,3-Dihydroxy-3-methylpentanoate hydro-lyase (EC 4.2.1.9), encoded by 1046596_._6_._peg_._302.
- NADH + CO2 + 2-Oxobutyrate <-> NAD + D-erythro-3-Methylmalate in the cytosol. (2R,3S)-3-methylmalate:NAD+ oxidoreductase (EC 1.1.1.85), encoded by 1046596_._6_._peg_._800.

Genes: 1046596_._6_._peg_._21, 1046596_._6_._peg_._802, 1046596_._6_._peg_._801, 1046596_._6_._peg_._800, 1046596_._6_._peg_._302

Subsystem: Valine, leucine and isoleucine biosynthesis